# Biosynthesis of secondary metabolites - Billgrantia diversa (part 1 of 3)
KEGG pathway hamc01110
Organism: Billgrantia diversa (Prokaryotes > Bacteria > other Gammaproteobacteria > Billgrantia)
Derived from the reference map by orthology, which does not show that the pathway is active here.
Class: Pathway map

Valine/isoleucine biosynthesis, pyruvate => valine / 2-oxobutanoate => isoleucine (module M00019, complete in this genome)
Step 1: Pyruvate <=> (S)-2-Acetolactate. (S)-2-Acetolactate + CO2 <=> 2 Pyruvate (R00226, EC 2.2.1.6). Catalysed by acetolactate synthase I/II/III large subunit: HNO52_05370, HNO52_09715, HNO52_18530; acetolactate synthase I/III small subunit: ilvN (HNO52_18525).
Step 2: (S)-2-Acetolactate <=> 3-Hydroxy-3-methyl-2-oxobutanoic acid (R05071, EC 1.1.1.86). Catalysed by ketol-acid reductoisomerase: ilvC (HNO52_18515).
Step 3: 3-Hydroxy-3-methyl-2-oxobutanoic acid <=> (R)-2,3-Dihydroxy-3-methylbutanoate. (R)-2,3-Dihydroxy-3-methylbutanoate + NADP+ <=> 3-Hydroxy-3-methyl-2-oxobutanoic acid + NADPH + H+ (R04440, EC 1.1.1.86). Catalysed by ketol-acid reductoisomerase: ilvC.
- Alternative to steps 2-3: (S)-2-Acetolactate => (R)-2,3-Dihydroxy-3-methylbutanoate. (R)-2,3-Dihydroxy-3-methylbutanoate + NADP+ <=> (S)-2-Acetolactate + NADPH + H+ (R04439, EC 1.1.1.86). Catalysed by ketol-acid reductoisomerase: ilvC.
Step 4: (R)-2,3-Dihydroxy-3-methylbutanoate <=> 3-Methyl-2-oxobutanoic acid. (R)-2,3-Dihydroxy-3-methylbutanoate <=> 3-Methyl-2-oxobutanoic acid + H2O (R04441, EC 4.2.1.9). Catalysed by dihydroxy-acid dehydratase: ilvD (HNO52_15160), ilvD (HNO52_16540).
Step 5: 3-Methyl-2-oxobutanoic acid <=> L-Valine. L-Valine + 2-Oxoglutarate <=> 3-Methyl-2-oxobutanoic acid + L-Glutamate (R01214, EC 2.6.1.42). Catalysed by branched-chain amino acid aminotransferase: HNO52_08905, HNO52_17745.
Step 6: New starting compound: 2-Oxobutanoate <=> (S)-2-Aceto-2-hydroxybutanoate. Pyruvate + 2-Oxobutanoate <=> (S)-2-Aceto-2-hydroxybutanoate + CO2 (R08648, EC 2.2.1.6). Catalysed by acetolactate synthase I/II/III large subunit: HNO52_05370, HNO52_09715, HNO52_18530; acetolactate synthase I/III small subunit: ilvN.
Step 7: (S)-2-Aceto-2-hydroxybutanoate <=> (R)-3-Hydroxy-3-methyl-2-oxopentanoate (R05069, EC 1.1.1.86). Catalysed by ketol-acid reductoisomerase: ilvC.
Step 8: (R)-3-Hydroxy-3-methyl-2-oxopentanoate <=> (R)-2,3-Dihydroxy-3-methylpentanoate. (R)-2,3-Dihydroxy-3-methylpentanoate + NADP+ <=> (R)-3-Hydroxy-3-methyl-2-oxopentanoate + NADPH + H+ (R05068, EC 1.1.1.86). Catalysed by ketol-acid reductoisomerase: ilvC.
Step 9: (R)-2,3-Dihydroxy-3-methylpentanoate <=> (S)-3-Methyl-2-oxopentanoic acid. (R)-2,3-Dihydroxy-3-methylpentanoate <=> (S)-3-Methyl-2-oxopentanoic acid + H2O (R05070, EC 4.2.1.9). Catalysed by dihydroxy-acid dehydratase: ilvD.
Step 10: (S)-3-Methyl-2-oxopentanoic acid <=> L-Isoleucine. L-Isoleucine + 2-Oxoglutarate <=> (S)-3-Methyl-2-oxopentanoic acid + L-Glutamate (R02199, EC 2.6.1.42). Catalysed by branched-chain amino acid aminotransferase: HNO52_08905, HNO52_17745.

Histidine biosynthesis, PRPP => histidine (module M00026, complete in this genome)
Step 1: 5-Phospho-alpha-D-ribose 1-diphosphate <=> 1-(5-Phospho-D-ribosyl)-ATP. 1-(5-Phospho-D-ribosyl)-ATP + Diphosphate <=> ATP + 5-Phospho-alpha-D-ribose 1-diphosphate (R01071, EC 2.4.2.17). Catalysed by ATP phosphoribosyltransferase: HNO52_13335; ATP phosphoribosyltransferase regulatory subunit: HNO52_14650.
Step 2: 1-(5-Phospho-D-ribosyl)-ATP <=> Phosphoribosyl-AMP. 1-(5-Phospho-D-ribosyl)-ATP + H2O <=> Phosphoribosyl-AMP + Diphosphate (R04035, EC 3.6.1.31). Catalysed by phosphoribosyl-ATP pyrophosphohydrolase: HNO52_02725.
Step 3: Phosphoribosyl-AMP <=> 5-(5-Phospho-D-ribosylaminoformimino)-1-(5-phosphoribosyl)-imidazole-4-carboxamide. Phosphoribosyl-AMP + H2O <=> 5-(5-Phospho-D-ribosylaminoformimino)-1-(5-phosphoribosyl)-imidazole-4-carboxamide (R04037, EC 3.5.4.19). Catalysed by phosphoribosyl-AMP cyclohydrolase: hisI (HNO52_10360).
Step 4: 5-(5-Phospho-D-ribosylaminoformimino)-1-(5-phosphoribosyl)-imidazole-4-carboxamide <=> N-(5'-Phospho-D-1'-ribulosylformimino)-5-amino-1-(5''-phospho-D-ribosyl)-4-imidazolecarboxamide (R04640, EC 5.3.1.16). Catalysed by phosphoribosylformimino-5-aminoimidazole carboxamide ribotide isomerase: hisA (HNO52_19370).
Step 5: N-(5'-Phospho-D-1'-ribulosylformimino)-5-amino-1-(5''-phospho-D-ribosyl)-4-imidazolecarboxamide <=> D-erythro-1-(Imidazol-4-yl)glycerol 3-phosphate. N-(5'-Phospho-D-1'-ribulosylformimino)-5-amino-1-(5''-phospho-D-ribosyl)-4-imidazolecarboxamide + L-Glutamine <=> D-erythro-1-(Imidazol-4-yl)glycerol 3-phosphate + 1-(5'-Phosphoribosyl)-5-amino-4-imidazolecarboxamide + L-Glutamate (R04558, EC 4.3.2.10). Catalysed by imidazole glycerol-phosphate synthase subunit HisF: hisF (HNO52_19375); imidazole glycerol-phosphate synthase subunit HisH: hisH (HNO52_19365).
Step 6: D-erythro-1-(Imidazol-4-yl)glycerol 3-phosphate <=> 3-(Imidazol-4-yl)-2-oxopropyl phosphate. D-erythro-1-(Imidazol-4-yl)glycerol 3-phosphate <=> 3-(Imidazol-4-yl)-2-oxopropyl phosphate + H2O (R03457, EC 4.2.1.19). Catalysed by imidazoleglycerol-phosphate dehydratase: hisB (HNO52_19360).
Step 7: 3-(Imidazol-4-yl)-2-oxopropyl phosphate <=> L-Histidinol phosphate. L-Histidinol phosphate + 2-Oxoglutarate <=> 3-(Imidazol-4-yl)-2-oxopropyl phosphate + L-Glutamate (R03243, EC 2.6.1.9). Catalysed by histidinol-phosphate aminotransferase: HNO52_09735, HNO52_19425.
Step 8: L-Histidinol phosphate <=> L-Histidinol. L-Histidinol phosphate + H2O <=> L-Histidinol + Orthophosphate (R03013, EC 3.1.3.15). Catalysed by histidinol-phosphatase (PHP family): HNO52_18090.
Step 9: L-Histidinol <=> L-Histidinal. L-Histidinol + NAD+ <=> L-Histidinal + NADH + H+ (R03012, EC 1.1.1.23). Catalysed by histidinol dehydrogenase: hisD (HNO52_13330).
Step 10: L-Histidinal <=> L-Histidine. L-Histidinal + H2O + NAD+ <=> L-Histidine + NADH + H+ (R01163, EC 1.1.1.23). Catalysed by histidinol dehydrogenase: hisD.

Heme biosynthesis, plants and bacteria, glutamate => heme (module M00121, complete in this genome)
Step 1: L-Glutamate <=> L-Glutamyl-tRNA(Glu). tRNA(Glu) + L-Glutamate + ATP <=> L-Glutamyl-tRNA(Glu) + Diphosphate + AMP (R05578, EC 6.1.1.17). Catalysed by glutamyl-tRNA synthetase: HNO52_06660.
Step 2: L-Glutamyl-tRNA(Glu) <=> (S)-4-Amino-5-oxopentanoate. L-Glutamyl-tRNA(Glu) + NADPH + H+ <=> (S)-4-Amino-5-oxopentanoate + tRNA(Glu) + NADP+ (R04109, EC 1.2.1.70). Catalysed by glutamyl-tRNA reductase: HNO52_13630.
Step 3: (S)-4-Amino-5-oxopentanoate <=> 5-Aminolevulinate. 5-Aminolevulinate <=> (S)-4-Amino-5-oxopentanoate (R02272, EC 5.4.3.8). Catalysed by glutamate-1-semialdehyde 2,1-aminomutase: hemL (HNO52_20815).
Step 4: 5-Aminolevulinate <=> Porphobilinogen. 2 5-Aminolevulinate <=> Porphobilinogen + 2 H2O (R00036, EC 4.2.1.24). Catalysed by porphobilinogen synthase: hemB (HNO52_02700).
Step 5: Porphobilinogen <=> Hydroxymethylbilane. 4 Porphobilinogen + H2O <=> Hydroxymethylbilane + 4 Ammonia (R00084, EC 2.5.1.61). Catalysed by hydroxymethylbilane synthase: hemC (HNO52_19825).
Step 6: Hydroxymethylbilane <=> Uroporphyrinogen III. Hydroxymethylbilane <=> Uroporphyrinogen III + H2O (R03165, EC 4.2.1.75). Catalysed by uroporphyrinogen-III synthase: HNO52_19820.
Step 7: Uroporphyrinogen III <=> Coproporphyrinogen III. Uroporphyrinogen III <=> Coproporphyrinogen III + 4 CO2 (R03197, EC 4.1.1.37). Catalysed by uroporphyrinogen decarboxylase: hemE (HNO52_00550).
Step 8: Coproporphyrinogen III <=> Protoporphyrinogen IX. Coproporphyrinogen III + Oxygen <=> Protoporphyrinogen IX + 2 CO2 + 2 H2O (R03220, EC 1.3.3.3). Catalysed by coproporphyrinogen III oxidase: hemF (HNO52_17595). Alternatively: Coproporphyrinogen III + 2 S-Adenosyl-L-methionine <=> Protoporphyrinogen IX + 2 CO2 + 2 L-Methionine + 2 5'-Deoxyadenosine (R06895, EC 1.3.98.3). Catalysed by oxygen-independent coproporphyrinogen III oxidase: hemN (HNO52_00680), hemN (HNO52_04370).
Step 9: Protoporphyrinogen IX => Protoporphyrin. Protoporphyrinogen IX + 3 Acceptor <=> Protoporphyrin + 3 Reduced acceptor (R12605, EC 1.3.99.-). Catalysed by protoporphyrinogen IX oxidase: HNO52_04475, hemJ (HNO52_20805).
Step 10: Protoporphyrin <=> Heme. Protoporphyrin + Fe2+ <=> Heme + 2 H+ (R00310, EC 4.98.1.1). Catalysed by protoporphyrin/coproporphyrin ferrochelatase: HNO52_04575.

Riboflavin biosynthesis, plants and bacteria, GTP => riboflavin/FMN/FAD (module M00125, complete in this genome)
Step 1: GTP <=> 2,5-Diamino-6-(5-phospho-D-ribosylamino)pyrimidin-4(3H)-one. GTP + 4 H2O <=> Formate + 2,5-Diamino-6-(5-phospho-D-ribosylamino)pyrimidin-4(3H)-one + 2 Orthophosphate (R00425, EC 3.5.4.25). Catalysed by GTP cyclohydrolase II: ribA (HNO52_00545); 3,4-dihydroxy 2-butanone 4-phosphate synthase / GTP cyclohydrolase II: ribB (HNO52_15215).
Step 2: 2,5-Diamino-6-(5-phospho-D-ribosylamino)pyrimidin-4(3H)-one <=> 5-Amino-6-(5'-phosphoribosylamino)uracil. 2,5-Diamino-6-(5-phospho-D-ribosylamino)pyrimidin-4(3H)-one + H2O <=> 5-Amino-6-(5'-phosphoribosylamino)uracil + Ammonia (R03459, EC 3.5.4.26). Catalysed by diaminohydroxyphosphoribosylaminopyrimidine deaminase / 5-amino-6-(5-phosphoribosylamino)uracil reductase: ribD (HNO52_15220).
Step 3: 5-Amino-6-(5'-phosphoribosylamino)uracil <=> 5-Amino-6-(5'-phospho-D-ribitylamino)uracil. 5-Amino-6-(5'-phospho-D-ribitylamino)uracil + NADP+ <=> 5-Amino-6-(5'-phosphoribosylamino)uracil + NADPH + H+ (R03458, EC 1.1.1.193). Catalysed by diaminohydroxyphosphoribosylaminopyrimidine deaminase / 5-amino-6-(5-phosphoribosylamino)uracil reductase: ribD.
Step 4: 5-Amino-6-(5'-phospho-D-ribitylamino)uracil <=> 5-Amino-6-(1-D-ribitylamino)uracil. 5-Amino-6-(5'-phospho-D-ribitylamino)uracil + H2O <=> 5-Amino-6-(1-D-ribitylamino)uracil + Orthophosphate (R07280, EC 3.1.3.104). Catalysed by FMN hydrolase / 5-amino-6-(5-phospho-D-ribitylamino)uracil phosphatase: HNO52_19860.
Step 5: New starting compound: D-Ribulose 5-phosphate <=> L-3,4-Dihydroxybutan-2-one 4-phosphate. D-Ribulose 5-phosphate <=> L-3,4-Dihydroxybutan-2-one 4-phosphate + Formate (R07281, EC 4.1.99.12). Catalysed by 3,4-dihydroxy 2-butanone 4-phosphate synthase / GTP cyclohydrolase II: ribB.
Step 6: 5-Amino-6-(1-D-ribitylamino)uracil + L-3,4-Dihydroxybutan-2-one 4-phosphate <=> 6,7-Dimethyl-8-(D-ribityl)lumazine. 5-Amino-6-(1-D-ribitylamino)uracil + L-3,4-Dihydroxybutan-2-one 4-phosphate <=> 6,7-Dimethyl-8-(D-ribityl)lumazine + 2 H2O + Orthophosphate (R04457, EC 2.5.1.78). Catalysed by 6,7-dimethyl-8-ribityllumazine synthase: ribE (HNO52_15210).
Step 7: 6,7-Dimethyl-8-(D-ribityl)lumazine <=> Riboflavin. 2 6,7-Dimethyl-8-(D-ribityl)lumazine <=> Riboflavin + 5-Amino-6-(1-D-ribitylamino)uracil (R00066, EC 2.5.1.9). Catalysed by riboflavin synthase: HNO52_09205.
Step 8: Riboflavin <=> FMN. ATP + Riboflavin <=> ADP + FMN (R00549, EC 2.7.1.26). Catalysed by riboflavin kinase / FMN adenylyltransferase: ribF (HNO52_17905).
Step 9: FMN <=> FAD. ATP + FMN <=> Diphosphate + FAD (R00161, EC 2.7.7.2). Catalysed by riboflavin kinase / FMN adenylyltransferase: ribF.

Ubiquinone biosynthesis, prokaryotes, chorismate (+ polyprenyl-PP) => ubiquinol (module M00117, complete in this genome)
Step 1: Chorismate <=> 4-Hydroxybenzoate. 4-Hydroxybenzoate + Pyruvate <=> Chorismate (R01302, EC 4.1.3.40). Catalysed by chorismate lyase: HNO52_20600.
Step 2: 4-Hydroxybenzoate + all-trans-Polyprenyl diphosphate <=> 4-Hydroxy-3-polyprenylbenzoate. all-trans-Polyprenyl diphosphate + 4-Hydroxybenzoate <=> 4-Hydroxy-3-polyprenylbenzoate + Diphosphate (R05000, EC 2.5.1.39). Catalysed by 4-hydroxybenzoate polyprenyltransferase: ubiA (HNO52_20605).
Step 3: 4-Hydroxy-3-polyprenylbenzoate <=> 2-Polyprenylphenol. 2-Polyprenylphenol + CO2 <=> 4-Hydroxy-3-polyprenylbenzoate (R04985, EC 4.1.1.98). Catalysed by 4-hydroxy-3-polyprenylbenzoate decarboxylase: ubiD (HNO52_02675); flavin prenyltransferase: HNO52_13040.
Step 4: 2-Polyprenylphenol <=> 2-Polyprenyl-6-hydroxyphenol. 2-Polyprenylphenol + NADPH + H+ + Oxygen <=> 2-Polyprenyl-6-hydroxyphenol + NADP+ + H2O (R08768, EC 1.14.13.240). Catalysed by 2-polyprenylphenol 6-hydroxylase: HNO52_00140.
Step 5: 2-Polyprenyl-6-hydroxyphenol <=> 2-Polyprenyl-6-methoxyphenol. 2-Polyprenyl-6-hydroxyphenol + S-Adenosyl-L-methionine <=> 2-Polyprenyl-6-methoxyphenol + S-Adenosyl-L-homocysteine (R08769, EC 2.1.1.222). Catalysed by 2-polyprenyl-6-hydroxyphenyl methylase / 3-demethylubiquinone-9 3-methyltransferase: ubiG (HNO52_10480).
Step 6: 2-Polyprenyl-6-methoxyphenol <=> 2-Methoxy-6-all-trans-polyprenyl-1,4-benzoquinol. 2-Polyprenyl-6-methoxyphenol + Oxygen <=> 2-Methoxy-6-all-trans-polyprenyl-1,4-benzoquinol + H2O (R12658, EC 1.14.13.-). Catalysed by 2-octaprenyl-6-methoxyphenol hydroxylase: ubiH (HNO52_00135).
Step 7: 2-Methoxy-6-all-trans-polyprenyl-1,4-benzoquinol <=> 5-Methoxy-2-methyl-3-(all-trans-polyprenyl)benzene-1,4-diol. S-Adenosyl-L-methionine + 2-Methoxy-6-all-trans-polyprenyl-1,4-benzoquinol <=> S-Adenosyl-L-homocysteine + 5-Methoxy-2-methyl-3-(all-trans-polyprenyl)benzene-1,4-diol (R09737, EC 2.1.1.201). Catalysed by demethylmenaquinone methyltransferase / 2-methoxy-6-polyprenyl-1,4-benzoquinol methylase: ubiE (HNO52_02740).
Step 8: 5-Methoxy-2-methyl-3-(all-trans-polyprenyl)benzene-1,4-diol <=> 3-Demethylubiquinol. 5-Methoxy-2-methyl-3-(all-trans-polyprenyl)benzene-1,4-diol + Reduced acceptor + Oxygen <=> 3-Demethylubiquinol + Acceptor + H2O (R12067, EC 1.14.99.60). Catalysed by 3-demethoxyubiquinol 3-hydroxylase: coq7 (HNO52_04690).
Step 9: 3-Demethylubiquinol <=> Ubiquinol. S-Adenosyl-L-methionine + 3-Demethylubiquinol <=> S-Adenosyl-L-homocysteine + Ubiquinol (R12657, EC 2.1.1.64). Catalysed by 2-polyprenyl-6-hydroxyphenyl methylase / 3-demethylubiquinone-9 3-methyltransferase: ubiG.

Siroheme biosynthesis, glutamyl-tRNA => siroheme (module M00846, complete in this genome)
Step 1: L-Glutamyl-tRNA(Glu) <=> (S)-4-Amino-5-oxopentanoate. Reaction R04109 (HNO52_13630), as in step 2 of module M00121.
Step 2: (S)-4-Amino-5-oxopentanoate <=> 5-Aminolevulinate. Reaction R02272 (hemL), as in step 3 of module M00121.
Step 3: 5-Aminolevulinate <=> Porphobilinogen. Reaction R00036 (hemB), as in step 4 of module M00121.
Step 4: Porphobilinogen <=> Hydroxymethylbilane. Reaction R00084 (hemC), as in step 5 of module M00121.
Step 5: Hydroxymethylbilane <=> Uroporphyrinogen III. Reaction R03165 (HNO52_19820), as in step 6 of module M00121.
Step 6: Uroporphyrinogen III <=> Precorrin 2. 2 S-Adenosyl-L-methionine + Uroporphyrinogen III <=> 2 S-Adenosyl-L-homocysteine + Precorrin 2 (R03194, EC 2.1.1.107). Catalysed by uroporphyrin-III C-methyltransferase / precorrin-2 dehydrogenase / sirohydrochlorin ferrochelatase: cobA (HNO52_00910); uroporphyrin-III C-methyltransferase: cobA (HNO52_05945); uroporphyrin-III C-methyltransferase: HNO52_19815.
Step 7: Precorrin 2 <=> Sirohydrochlorin. Precorrin 2 + NAD+ <=> Sirohydrochlorin + NADH + H+ (R03947, EC 1.3.1.76). Catalysed by uroporphyrin-III C-methyltransferase / precorrin-2 dehydrogenase / sirohydrochlorin ferrochelatase: cobA.
Step 8: Sirohydrochlorin <=> Siroheme. Siroheme + 2 H+ <=> Fe2+ + Sirohydrochlorin (R02864, EC 4.99.1.4). Catalysed by uroporphyrin-III C-methyltransferase / precorrin-2 dehydrogenase / sirohydrochlorin ferrochelatase: cobA.

Ubiquinone biosynthesis, O2-independent, prokaryotes, chorismate (+ polyprenyl-PP) => ubiquinol (module M00989, complete in this genome)
Step 1: Chorismate <=> 4-Hydroxybenzoate. Reaction R01302 (HNO52_20600), as in step 1 of module M00117.
Step 2: 4-Hydroxybenzoate + all-trans-Polyprenyl diphosphate <=> 4-Hydroxy-3-polyprenylbenzoate. Reaction R05000 (ubiA), as in step 2 of module M00117.
Step 3: 4-Hydroxy-3-polyprenylbenzoate <=> 2-Polyprenylphenol. Reaction R04985 (ubiD, HNO52_13040), as in step 3 of module M00117.
Step 4: 2-Polyprenylphenol <=> 2-Polyprenyl-6-hydroxyphenol. 2-Polyprenylphenol + Prephenate + Acceptor <=> 2-Polyprenyl-6-hydroxyphenol + Phenylpyruvate + CO2 + Reduced acceptor (R13439, EC 1.97.1.15). Catalysed by 2-(all-trans-polyprenyl)phenol 6-hydroxylase (prephenate) UbiU: HNO52_00810; 2-(all-trans-polyprenyl)phenol 6-hydroxylase (prephenate) UbiV: HNO52_00805.
Step 5: 2-Polyprenyl-6-hydroxyphenol <=> 2-Polyprenyl-6-methoxyphenol. Reaction R08769 (ubiG), as in step 5 of module M00117.
Step 6: 2-Polyprenyl-6-methoxyphenol <=> 2-Methoxy-6-all-trans-polyprenyl-1,4-benzoquinol. 2-Polyprenyl-6-methoxyphenol + Prephenate + Acceptor <=> 2-Methoxy-6-all-trans-polyprenyl-1,4-benzoquinol + Phenylpyruvate + CO2 + Reduced acceptor (R13440, EC 1.97.1.15). Catalysed by 2-(all-trans-polyprenyl)phenol 6-hydroxylase (prephenate) UbiU: HNO52_00810; 2-(all-trans-polyprenyl)phenol 6-hydroxylase (prephenate) UbiV: HNO52_00805.
Step 7: 2-Methoxy-6-all-trans-polyprenyl-1,4-benzoquinol <=> 5-Methoxy-2-methyl-3-(all-trans-polyprenyl)benzene-1,4-diol. Reaction R09737 (ubiE), as in step 7 of module M00117.
Step 8: 5-Methoxy-2-methyl-3-(all-trans-polyprenyl)benzene-1,4-diol <=> 3-Demethylubiquinol. 5-Methoxy-2-methyl-3-(all-trans-polyprenyl)benzene-1,4-diol + Prephenate + Acceptor <=> 3-Demethylubiquinol + Phenylpyruvate + CO2 + Reduced acceptor (R13441, EC 1.97.1.15). Catalysed by 2-(all-trans-polyprenyl)phenol 6-hydroxylase (prephenate) UbiU: HNO52_00810; 2-(all-trans-polyprenyl)phenol 6-hydroxylase (prephenate) UbiV: HNO52_00805.
Step 9: 3-Demethylubiquinol <=> Ubiquinol. Reaction R12657 (ubiG), as in step 9 of module M00117.

Shikimate pathway, phosphoenolpyruvate + erythrose-4P => chorismate (module M00022, complete in this genome)
Step 1: Phosphoenolpyruvate + D-Erythrose 4-phosphate <=> 2-Dehydro-3-deoxy-D-arabino-heptonate 7-phosphate. Phosphoenolpyruvate + D-Erythrose 4-phosphate + H2O <=> 2-Dehydro-3-deoxy-D-arabino-heptonate 7-phosphate + Orthophosphate (R01826, EC 2.5.1.54). Catalysed by 3-deoxy-7-phosphoheptulonate synthase: HNO52_02690, HNO52_08045.
Step 2: 2-Dehydro-3-deoxy-D-arabino-heptonate 7-phosphate <=> 3-Dehydroquinate. 2-Dehydro-3-deoxy-D-arabino-heptonate 7-phosphate <=> 3-Dehydroquinate + Orthophosphate (R03083, EC 4.2.3.4). Catalysed by 3-dehydroquinate synthase: aroB (HNO52_02830).
Step 3: 3-Dehydroquinate <=> 3-Dehydroshikimate. 3-Dehydroquinate <=> 3-Dehydroshikimate + H2O (R03084, EC 4.2.1.10). Catalysed by 3-dehydroquinate dehydratase II: aroQ (HNO52_19055).
Step 4: 3-Dehydroshikimate <=> Shikimate. Shikimate + NADP+ <=> 3-Dehydroshikimate + NADPH + H+ (R02413, EC 1.1.1.25). Catalysed by shikimate dehydrogenase: aroE (HNO52_17590).
Step 5: Shikimate <=> Shikimate 3-phosphate. ATP + Shikimate <=> ADP + Shikimate 3-phosphate (R02412, EC 2.7.1.71). Catalysed by shikimate kinase: aroK (HNO52_02825).
Step 6: Shikimate 3-phosphate <=> 5-O-(1-Carboxyvinyl)-3-phosphoshikimate. Phosphoenolpyruvate + Shikimate 3-phosphate <=> Orthophosphate + 5-O-(1-Carboxyvinyl)-3-phosphoshikimate (R03460, EC 2.5.1.19). Catalysed by cyclohexadieny/prephenate dehydrogenase / 3-phosphoshikimate 1-carboxyvinyltransferase: HNO52_11785.
Step 7: 5-O-(1-Carboxyvinyl)-3-phosphoshikimate <=> Chorismate. 5-O-(1-Carboxyvinyl)-3-phosphoshikimate <=> Chorismate + Orthophosphate (R01714, EC 4.2.3.5). Catalysed by chorismate synthase: aroC (HNO52_14455).

Tryptophan biosynthesis, chorismate => tryptophan (module M00023, complete in this genome)
Step 1: Chorismate <=> Anthranilate. Chorismate + Ammonia <=> Anthranilate + Pyruvate + H2O (R00985, EC 4.1.3.27). Catalysed by anthranilate synthase component I: HNO52_14370; anthranilate synthase component II: HNO52_14360. Alternatively: Chorismate + L-Glutamine <=> Anthranilate + Pyruvate + L-Glutamate (R00986, EC 4.1.3.27). Catalysed by anthranilate synthase component I: HNO52_14370; anthranilate synthase component II: HNO52_14360.
Step 2: Anthranilate <=> N-(5-Phospho-D-ribosyl)anthranilate. N-(5-Phospho-D-ribosyl)anthranilate + Diphosphate <=> Anthranilate + 5-Phospho-alpha-D-ribose 1-diphosphate (R01073, EC 2.4.2.18). Catalysed by anthranilate phosphoribosyltransferase: trpD (HNO52_14355).
Step 3: N-(5-Phospho-D-ribosyl)anthranilate <=> 1-(2-Carboxyphenylamino)-1-deoxy-D-ribulose 5-phosphate (R03509, EC 5.3.1.24). Catalysed by phosphoribosylanthranilate isomerase: HNO52_12640.
Step 4: 1-(2-Carboxyphenylamino)-1-deoxy-D-ribulose 5-phosphate <=> Indoleglycerol phosphate. 1-(2-Carboxyphenylamino)-1-deoxy-D-ribulose 5-phosphate <=> Indoleglycerol phosphate + CO2 + H2O (R03508, EC 4.1.1.48). Catalysed by indole-3-glycerol phosphate synthase: trpC (HNO52_14350).
Step 5: Indoleglycerol phosphate <=> L-Tryptophan. L-Serine + Indoleglycerol phosphate <=> L-Tryptophan + D-Glyceraldehyde 3-phosphate + H2O (R02722, EC 4.2.1.20). Catalysed by tryptophan synthase alpha chain: HNO52_03910, HNO52_12630; tryptophan synthase beta chain: trpB (HNO52_03915), trpB (HNO52_05720), trpB (HNO52_12635).

Glyoxylate cycle (module M00012, complete in this genome)
Step 1: Acetyl-CoA + Oxaloacetate <=> Citrate. Citrate + CoA <=> Acetyl-CoA + H2O + Oxaloacetate (R00351, EC 2.3.3.1, 2.3.3.5). Catalysed by citrate synthase: gltA (HNO52_06680); 2-methylcitrate synthase: prpC (HNO52_14285).
Step 2: Citrate <=> cis-Aconitate. Citrate <=> cis-Aconitate + H2O (R01325, EC 4.2.1.3). Catalysed by aconitate hydratase 2 / 2-methylisocitrate dehydratase: acnB (HNO52_09440); aconitate hydratase A / 2-methylisocitrate dehydratase: acnA (HNO52_02515).
Step 3: cis-Aconitate <=> Isocitrate. Isocitrate <=> cis-Aconitate + H2O (R01900, EC 4.2.1.3). Catalysed by aconitate hydratase 2 / 2-methylisocitrate dehydratase: acnB; aconitate hydratase A / 2-methylisocitrate dehydratase: acnA.
Step 4: Isocitrate <=> Glyoxylate. Isocitrate <=> Succinate + Glyoxylate (R00479, EC 4.1.3.1). Catalysed by isocitrate/methylisocitrate lyase: HNO52_06900.
Step 5: Acetyl-CoA + Glyoxylate <=> (S)-Malate. (S)-Malate + CoA <=> Acetyl-CoA + H2O + Glyoxylate (R00472, EC 2.3.3.9). Catalysed by malate synthase: HNO52_20000.
Step 6: (S)-Malate <=> Oxaloacetate. (S)-Malate + NAD+ <=> Oxaloacetate + NADH + H+ (R00342, EC 1.1.1.37). Catalysed by malate dehydrogenase: HNO52_15010.

Threonine biosynthesis, aspartate => homoserine => threonine (module M00018, complete in this genome)
Step 1: L-Aspartate <=> 4-Phospho-L-aspartate. ATP + L-Aspartate <=> ADP + 4-Phospho-L-aspartate (R00480, EC 2.7.2.4). Catalysed by aspartate kinase: HNO52_02895, HNO52_19760.
Step 2: 4-Phospho-L-aspartate <=> L-Aspartate 4-semialdehyde. L-Aspartate 4-semialdehyde + Orthophosphate + NADP+ <=> 4-Phospho-L-aspartate + NADPH + H+ (R02291, EC 1.2.1.11). Catalysed by aspartate-semialdehyde dehydrogenase: asd (HNO52_12655).
Step 3: L-Aspartate 4-semialdehyde <=> L-Homoserine. L-Homoserine + NAD+ <=> L-Aspartate 4-semialdehyde + NADH + H+ (R01773, EC 1.1.1.3). Catalysed by homoserine dehydrogenase: HNO52_02330. Alternatively: L-Homoserine + NADP+ <=> L-Aspartate 4-semialdehyde + NADPH + H+ (R01775, EC 1.1.1.3). Catalysed by homoserine dehydrogenase: HNO52_02330.
Step 4: L-Homoserine <=> O-Phospho-L-homoserine. ATP + L-Homoserine <=> ADP + O-Phospho-L-homoserine (R01771, EC 2.7.1.39). Catalysed by homoserine kinase type II: HNO52_19300.
Step 5: O-Phospho-L-homoserine <=> L-Threonine. O-Phospho-L-homoserine + H2O <=> L-Threonine + Orthophosphate (R01466, EC 4.2.3.1). Catalysed by threonine synthase: HNO52_02335.

Pantothenate biosynthesis, valine/L-aspartate => pantothenate (module M00119, complete in this genome)
Step 1: L-Valine <=> 3-Methyl-2-oxobutanoic acid. Reaction R01214 (HNO52_08905, HNO52_17745), as in step 5 of module M00019.
Step 2: 3-Methyl-2-oxobutanoic acid <=> 2-Dehydropantoate. 5,10-Methylenetetrahydrofolate + 3-Methyl-2-oxobutanoic acid + H2O <=> Tetrahydrofolate + 2-Dehydropantoate (R01226, EC 2.1.2.11). Catalysed by 3-methyl-2-oxobutanoate hydroxymethyltransferase: panB (HNO52_19560).
Step 3: 2-Dehydropantoate <=> (R)-Pantoate. (R)-Pantoate + NADP+ <=> 2-Dehydropantoate + NADPH + H+ (R02472, EC 1.1.1.169). Catalysed by 2-dehydropantoate 2-reductase: HNO52_08145, HNO52_14110.
Step 4: New starting compound: L-Aspartate <=> beta-Alanine. L-Aspartate <=> beta-Alanine + CO2 (R00489, EC 4.1.1.11). Catalysed by aspartate 1-decarboxylase: HNO52_19570.
Step 5: (R)-Pantoate + beta-Alanine <=> Pantothenate. ATP + (R)-Pantoate + beta-Alanine <=> AMP + Diphosphate + Pantothenate (R02473, EC 6.3.2.1). Catalysed by pantoate--beta-alanine ligase: HNO52_19565.

Leucine biosynthesis, 2-oxoisovalerate => 2-oxoisocaproate (module M00432, complete in this genome)
Step 1: 3-Methyl-2-oxobutanoic acid + Acetyl-CoA <=> alpha-Isopropylmalate. alpha-Isopropylmalate + CoA <=> Acetyl-CoA + 3-Methyl-2-oxobutanoic acid + H2O (R01213, EC 2.3.3.13). Catalysed by 2-isopropylmalate synthase: leuA (HNO52_14740).
Step 2: alpha-Isopropylmalate <=> (2R,3S)-3-Isopropylmalate. alpha-Isopropylmalate <=> 2-Isopropylmaleate + H2O (R03968, EC 4.2.1.33). Catalysed by 3-isopropylmalate/(R)-2-methylmalate dehydratase large subunit: leuC (HNO52_12670), leuC (HNO52_16620); 3-isopropylmalate/(R)-2-methylmalate dehydratase small subunit: leuD (HNO52_12665), leuD (HNO52_16625). Then: (2R,3S)-3-Isopropylmalate <=> 2-Isopropylmaleate + H2O (R04001, EC 4.2.1.33). Catalysed by 3-isopropylmalate/(R)-2-methylmalate dehydratase large subunit: leuC; 3-isopropylmalate/(R)-2-methylmalate dehydratase small subunit: leuD.
Step 3: (2R,3S)-3-Isopropylmalate => 4-Methyl-2-oxopentanoate. (2R,3S)-3-Isopropylmalate + NAD+ <=> (2S)-2-Isopropyl-3-oxosuccinate + NADH + H+ (R04426, EC 1.1.1.85). Catalysed by 3-isopropylmalate dehydrogenase: leuB (HNO52_12660). Then: 4-Methyl-2-oxopentanoate + CO2 <=> (2S)-2-Isopropyl-3-oxosuccinate (R01652). Non-enzymatic.

dTDP-L-Rha biosynthesis, Glc-1P => dTDP-L-Rha (module M00793, complete in this genome)
Step 1: D-Glucose 1-phosphate <=> dTDP-glucose. dTTP + D-Glucose 1-phosphate <=> Diphosphate + dTDP-glucose (R02328, EC 2.7.7.24). Catalysed by glucose-1-phosphate thymidylyltransferase: rfbA (HNO52_02055).
Step 2: dTDP-glucose <=> dTDP-4-oxo-6-deoxy-D-glucose. dTDP-glucose <=> dTDP-4-oxo-6-deoxy-D-glucose + H2O (R06513, EC 4.2.1.46). Catalysed by dTDP-glucose 4,6-dehydratase: rfbB (HNO52_02045).
Step 3: dTDP-4-oxo-6-deoxy-D-glucose <=> dTDP-4-dehydro-beta-L-rhamnose (R06514, EC 5.1.3.13). Catalysed by dTDP-4-dehydrorhamnose 3,5-epimerase: rfbC (HNO52_02060), rfbC (HNO52_12815).
Step 4: dTDP-4-dehydro-beta-L-rhamnose <=> dTDP-L-rhamnose. dTDP-L-rhamnose + NADP+ <=> dTDP-4-dehydro-beta-L-rhamnose + NADPH + H+ (R02777, EC 1.1.1.133). Catalysed by dTDP-4-dehydrorhamnose reductase: rfbD (HNO52_02050), HNO52_18040.

Cysteine biosynthesis, serine => cysteine (module M00021, complete in this genome)
Step 1: L-Serine <=> O-Acetyl-L-serine. L-Serine + Acetyl-CoA <=> O-Acetyl-L-serine + CoA (R00586, EC 2.3.1.30). Catalysed by serine O-acetyltransferase: cysE (HNO52_17505).
Step 2: O-Acetyl-L-serine + Hydrogen sulfide <=> L-Cysteine. O-Acetyl-L-serine + Hydrogen sulfide <=> L-Cysteine + Acetate (R00897, EC 2.5.1.47). Catalysed by cysteine synthase: cysK (HNO52_08780).

Photorespiration (module M00532, partly present)
Step 1: D-Ribulose 1,5-bisphosphate <=> 2-Phosphoglycolate + 3-Phospho-D-glycerate. Reaction R03140. No gene is listed for this step.
Step 2: 2-Phosphoglycolate <=> Glycolate. 2-Phosphoglycolate + H2O <=> Glycolate + Orthophosphate (R01334, EC 3.1.3.18). Catalysed by phosphoglycolate phosphatase: HNO52_07780, HNO52_14375.
Step 3: Glycolate + Oxygen <=> Glyoxylate + Hydrogen peroxide (R00475, EC 1.1.3.15). Catalysed by glycolate dehydrogenase FAD-linked subunit: glcD (HNO52_16210), HNO52_18905; glycolate dehydrogenase FAD-binding subunit: glcE (HNO52_16215); glycolate dehydrogenase iron-sulfur subunit: glcF (HNO52_16220).
Step 4: Hydrogen peroxide <=> Oxygen. 2 Hydrogen peroxide <=> Oxygen + 2 H2O (R00009, EC 1.11.1.6). Catalysed by catalase: katE (HNO52_06835).
Step 5: From the product of step 3: Glyoxylate + L-Glutamate <=> 2-Oxoglutarate + Glycine. Glycine + 2-Oxoglutarate <=> Glyoxylate + L-Glutamate (R00372, EC 2.6.1.44). Catalysed by alanine-glyoxylate transaminase / serine-glyoxylate transaminase / serine-pyruvate transaminase: HNO52_16165.
- Alternative to step 5: Glyoxylate => Glycine. L-Alanine + Glyoxylate <=> Pyruvate + Glycine (R00369, EC 2.6.1.44). Catalysed by alanine-glyoxylate transaminase / serine-glyoxylate transaminase / serine-pyruvate transaminase: HNO52_16165.
Step 6: Glycine <=> L-Serine. 5,10-Methylenetetrahydrofolate + Glycine + H2O <=> Tetrahydrofolate + L-Serine (R00945, EC 2.1.2.1). Catalysed by glycine hydroxymethyltransferase: HNO52_01120, HNO52_15325.
